One subsystem of Bacteroides_36 (cgj-tang/MAMBO_MCMC_run), a genome-scale metabolic model of an organism or community that the file does not name: 5 reactions and 3 genes.
The model file names no subsystems; reactions are grouped by the subsystem or pathway that their identifiers have in BiGG, VMH, KEGG or MetaCyc, so a group may be only a fragment of its pathway.

1. Undecaprenyl-diphosphate phosphohydrolase, EC 3.6.1.27
   H2O + Bactoprenyl diphosphate => Phosphate + H+ + Undecaprenylphosphate  (cytosol_0)
   Genes: kb|g.1754.peg.3359

2. UDPMurAc(oyl-L-Ala-D-gamma-Glu-L-Lys-D-Ala-D-Ala):undecaprenyl-, EC 2.7.8.13
   Undecaprenylphosphate + UDP-N-acetylmuramoyl-L-alanyl-D-glutamyl-6-carboxy-L-lysyl-D-alanyl- D-alanine <=> UMP + Undecaprenyl-diphospho-N-acetylmuramoyl-L-alanyl-D-glutamyl-meso-2-6-diaminopimeloyl-D-alanyl-D-alanine  (cytosol_0)
   Genes: kb|g.1754.peg.340

3. UDPMurAc(oyl-L-Ala-D-gamma-Glu-L-Lys-D-Ala-D-Ala):undecaprenyl-, EC 2.7.8.13
   Undecaprenylphosphate + UDPMurAc(oyl-L-Ala-D-gamma-Glu-L-Lys-D-Ala-D-Ala) <=> UMP + MurAc(oyl-L-Ala-D-gamma-Glu-L-Lys-D-Ala-D-Ala)-diphospho- undecaprenol  (cytosol_0)
   Genes: kb|g.1754.peg.340

4. UDP-N-acetylglucosamine-N-acetylmuramyl-(pentapeptide)pyrophosphoryl-undecaprenol N-acetylglucosamine transferase, EC 2.4.1.227
   UDP-N-acetylglucosamine + MurAc(oyl-L-Ala-D-gamma-Glu-L-Lys-D-Ala-D-Ala)-diphospho- undecaprenol <=> UDP + Undecaprenyl-diphospho-N-acetylmuramoyl-(N-acetylglucosamine)-L-alanyl-gamma-D-glutamyl-L-lysyl-D-alanyl-D-alanine  (cytosol_0)
   Genes: kb|g.1754.peg.195

5. UDP-N-acetylglucosamine-N-acetylmuramyl-(pentapeptide)pyrophosphoryl-undecaprenol N-acetylglucosamine transferase, EC 2.4.1.227
   UDP-N-acetylglucosamine + Undecaprenyl-diphospho-N-acetylmuramoyl-L-alanyl-D-glutamyl-meso-2-6-diaminopimeloyl-D-alanyl-D-alanine <=> UDP + Undecaprenyl-diphospho-N-acetylmuramoyl--N-acetylglucosamine-L-ala-D-glu-meso-2-6-diaminopimeloyl-D-ala-D-ala  (cytosol_0)
   Genes: kb|g.1754.peg.195

Genes: kb|g.1754.peg.3359, kb|g.1754.peg.195, kb|g.1754.peg.340

Subsystem: Peptidoglycan biosynthesis